A KEGG organism pathway
Organism: Bernardetia litoralis (Prokaryotes > Bacteria > Bacteroidota > Bernardetia)
Genes are placed on KEGG's reference pathway by orthology. The organism may not use every step.

[Reaction sequence 1]
1. ADP => dADP. dADP + Thioredoxin disulfide + H2O <=> Thioredoxin + ADP (R02017, EC 1.17.4.1). Catalysed by ribonucleoside-diphosphate reductase alpha chain: Fleli_1593; ribonucleoside-diphosphate reductase beta chain: Fleli_2243.
2. dADP <=> dATP. ATP + dADP <=> ADP + dATP (R01137, EC 2.7.4.6). Catalysed by nucleoside-diphosphate kinase: Fleli_2092.
3. New starting compound: GDP => dGDP. dGDP + Thioredoxin disulfide + H2O <=> GDP + Thioredoxin (R02019, EC 1.17.4.1). Catalysed by ribonucleoside-diphosphate reductase alpha chain: Fleli_1593; ribonucleoside-diphosphate reductase beta chain: Fleli_2243.
4. dGDP <=> dGTP. ATP + dGDP <=> ADP + dGTP (R01857, EC 2.7.4.6). Catalysed by nucleoside-diphosphate kinase: Fleli_2092.
5. New starting compound: CDP => dCDP. dCDP + Thioredoxin disulfide + H2O <=> Thioredoxin + CDP (R02024, EC 1.17.4.1). Catalysed by ribonucleoside-diphosphate reductase alpha chain: Fleli_1593; ribonucleoside-diphosphate reductase beta chain: Fleli_2243.
6. dCDP <=> dCTP. ATP + dCDP <=> ADP + dCTP (R02326, EC 2.7.4.6). Catalysed by nucleoside-diphosphate kinase: Fleli_2092.
7. New starting compound: UDP <=> dUDP. dUDP + Thioredoxin disulfide + H2O <=> Thioredoxin + UDP (R02018, EC 1.17.4.1). Catalysed by ribonucleoside-diphosphate reductase alpha chain: Fleli_1593; ribonucleoside-diphosphate reductase beta chain: Fleli_2243.
8. dUDP <=> dUTP. ATP + dUDP <=> ADP + dUTP (R02331, EC 2.7.4.6). Catalysed by nucleoside-diphosphate kinase: Fleli_2092.

[Reaction sequence 2]
1. IMP => Xanthosine 5'-phosphate. IMP + NAD+ + H2O <=> Xanthosine 5'-phosphate + NADH + H+ (R01130, EC 1.1.1.205). Catalysed by IMP dehydrogenase: Fleli_2294.
2. Xanthosine 5'-phosphate => GMP. ATP + Xanthosine 5'-phosphate + Ammonia <=> AMP + Diphosphate + GMP (R01230, EC 6.3.5.2). Catalysed by GMP synthase (glutamine-hydrolysing): Fleli_3876. Alternatively: ATP + Xanthosine 5'-phosphate + L-Glutamine + H2O <=> AMP + Diphosphate + GMP + L-Glutamate (R01231, EC 6.3.5.2). Catalysed by GMP synthase (glutamine-hydrolysing): Fleli_3876.
3. GMP <=> GDP. ATP + GMP <=> ADP + GDP (R00332, EC 2.7.4.8). Catalysed by guanylate kinase: Fleli_3543.
4. GDP <=> GTP. ATP + GDP <=> ADP + GTP (R00330, EC 2.7.4.6). Catalysed by nucleoside-diphosphate kinase: Fleli_2092.

[Reaction sequence 3]
1. UMP <=> UDP. ATP + UMP <=> ADP + UDP (R00158, EC 2.7.4.22). Catalysed by uridylate kinase: Fleli_0943.
2. UDP <=> UTP. ATP + UDP <=> ADP + UTP (R00156, EC 2.7.4.6). Catalysed by nucleoside-diphosphate kinase: Fleli_2092.
3. UTP => CTP. ATP + UTP + Ammonia <=> ADP + Orthophosphate + CTP (R00571, EC 6.3.4.2). Catalysed by CTP synthase: Fleli_2560. Alternatively: ATP + UTP + L-Glutamine + H2O <=> ADP + Orthophosphate + CTP + L-Glutamate (R00573, EC 6.3.4.2). Catalysed by CTP synthase: Fleli_2560.
4. CTP <=> CDP. ATP + CDP <=> ADP + CTP (R00570, EC 2.7.4.6). Catalysed by nucleoside-diphosphate kinase: Fleli_2092.

[Reaction sequence 4]
1. IMP => N6-(1,2-Dicarboxyethyl)-AMP. GTP + IMP + L-Aspartate <=> GDP + Orthophosphate + N6-(1,2-Dicarboxyethyl)-AMP (R01135, EC 6.3.4.4). Catalysed by adenylosuccinate synthase: Fleli_4057.
2. N6-(1,2-Dicarboxyethyl)-AMP => AMP. N6-(1,2-Dicarboxyethyl)-AMP <=> Fumarate + AMP (R01083, EC 4.3.2.2). Catalysed by adenylosuccinate lyase: Fleli_3706.
3. AMP <=> ADP. ATP + AMP <=> 2 ADP (R00127, EC 2.7.4.3). Catalysed by adenylate kinase: Fleli_2438.
4. ADP <=> ATP. ATP + NDP <=> ADP + Nucleoside triphosphate (R00331, EC 2.7.4.6). Catalysed by nucleoside-diphosphate kinase: Fleli_2092.

[Reaction sequence 5 (genes listed for only part of it)]
1. UDP <=> dUDP. Reaction R02018 (Fleli_1593, Fleli_2243), as in step 7 of reaction sequence 1.
2. dUDP <=> dUTP. Reaction R02331 (Fleli_2092), as in step 8 of reaction sequence 1.
3. dUTP => dUMP. dUTP + H2O <=> dUMP + Diphosphate (R02100, EC 3.6.1.23). Catalysed by dUTP diphosphatase: Fleli_1206.
4. dUMP => dTMP. dUMP + 5,10-Methylenetetrahydrofolate <=> Dihydrofolate + dTMP (R02101, EC 2.1.1.45). Catalysed by thymidylate synthase: Fleli_4000.
5. dTMP => dTDP. Reaction R02094. No gene is listed for this step.
6. dTDP <=> dTTP. ATP + dTDP <=> ADP + dTTP (R02093, EC 2.7.4.6). Catalysed by nucleoside-diphosphate kinase: Fleli_2092.

[Reaction sequence 6 (genes listed for only part of it)]
1. AMP => IMP. Reaction R00181. No gene is listed for this step.
2. IMP => Inosine. IMP + H2O <=> Inosine + Orthophosphate (R01126, EC 3.1.3.5). Catalysed by 5'/3'-nucleotidase: Fleli_2553.
3. From the substrate of step 1: AMP => Adenosine. AMP + H2O <=> Adenosine + Orthophosphate (R00183, EC 3.1.3.5). Catalysed by 5'/3'-nucleotidase: Fleli_2553.
4. Adenosine => Inosine. Adenosine + H2O <=> Inosine + Ammonia (R01560, EC 3.5.4.4). Catalysed by adenosine deaminase: Fleli_2431.
5. Inosine <=> Hypoxanthine. Inosine + Orthophosphate <=> Hypoxanthine + alpha-D-Ribose 1-phosphate (R01863, EC 2.4.2.1). Catalysed by purine-nucleoside phosphorylase: Fleli_3811.
6. Hypoxanthine => Xanthine. Reaction R01768 or R01769. No gene is listed for this step.
7. Xanthine => Urate. Reaction R02103 or R02107. No gene is listed for this step.

[Reaction sequence 7 (genes listed for only part of it)]
1. GMP => Guanosine. GMP + H2O <=> Guanosine + Orthophosphate (R01227, EC 3.1.3.5). Catalysed by 5'/3'-nucleotidase: Fleli_2553.
2. Guanosine <=> Guanine. Guanosine + Orthophosphate <=> Guanine + alpha-D-Ribose 1-phosphate (R02147, EC 2.4.2.1). Catalysed by purine-nucleoside phosphorylase: Fleli_3811.
3. Guanine => Xanthine. Reaction R01676. No gene is listed for this step.
4. Xanthine => Urate. Reaction R02103 or R02107. No gene is listed for this step.

[Further reactions]
  AMP => Adenine. AMP + H2O <=> Adenine + D-Ribose 5-phosphate (R00182, EC 3.2.2.4). Catalysed by AMP nucleosidase: Fleli_0523.
  Adenine => Hypoxanthine. Adenine + H2O <=> Hypoxanthine + Ammonia (R01244, EC 3.5.4.2). Catalysed by adenine deaminase: Fleli_3222.
  Hypoxanthine => IMP. IMP + Diphosphate <=> Hypoxanthine + 5-Phospho-alpha-D-ribose 1-diphosphate (R01132, EC 2.4.2.8). Catalysed by hypoxanthine phosphoribosyltransferase: Fleli_0373.
  dGMP => Deoxyguanosine. dGMP + H2O <=> Deoxyguanosine + Orthophosphate (R01968, EC 3.1.3.5). Catalysed by 5'/3'-nucleotidase: Fleli_2553.
  Deoxyguanosine <=> Guanine. Deoxyguanosine + Orthophosphate <=> Guanine + 2-Deoxy-D-ribose 1-phosphate (R01969, EC 2.4.2.1). Catalysed by purine-nucleoside phosphorylase: Fleli_3811.
  Guanine => GMP. GMP + Diphosphate <=> Guanine + 5-Phospho-alpha-D-ribose 1-diphosphate (R01229, EC 2.4.2.8). Catalysed by hypoxanthine phosphoribosyltransferase: Fleli_0373.
  dGMP <=> dGDP. ATP + dGMP <=> ADP + dGDP (R02090, EC 2.7.4.8). Catalysed by guanylate kinase: Fleli_3543.
  Uracil => UMP. UMP + Diphosphate <=> Uracil + 5-Phospho-alpha-D-ribose 1-diphosphate (R00966, EC 2.4.2.9). Catalysed by uracil phosphoribosyltransferase: Fleli_3722; pyrimidine operon attenuation protein / uracil phosphoribosyltransferase: Fleli_0920, Fleli_1937.
  UMP => Uridine. UMP + H2O <=> Uridine + Orthophosphate (R00963, EC 3.1.3.5). Catalysed by 5'/3'-nucleotidase: Fleli_2553.
  Uridine => UMP. ATP + Uridine <=> ADP + UMP (R00964, EC 2.7.1.48). Catalysed by uridine kinase: Fleli_3851.
  Uridine => UMP. GTP + Uridine <=> GDP + UMP (R00968, EC 2.7.1.48). Catalysed by uridine kinase: Fleli_3851.
  Uridine <=> Uracil. Uridine + Orthophosphate <=> Uracil + alpha-D-Ribose 1-phosphate (R01876, EC 2.4.2.3). Catalysed by uridine phosphorylase: Fleli_3257.
  CMP => Cytidine. CMP + H2O <=> Cytidine + Orthophosphate (R00511, EC 3.1.3.5). Catalysed by 5'/3'-nucleotidase: Fleli_2553.
  Cytidine => CMP. ATP + Cytidine <=> ADP + CMP (R00513, EC 2.7.1.48). Catalysed by uridine kinase: Fleli_3851.
  CMP <=> CDP. ATP + CMP <=> ADP + CDP (R00512, EC 2.7.4.25). Catalysed by CMP/dCMP kinase: Fleli_1886.
  Cytidine => CMP. GTP + Cytidine <=> GDP + CMP (R00517, EC 2.7.1.48). Catalysed by uridine kinase: Fleli_3851.
  Cytidine => Uridine. Cytidine + H2O <=> Uridine + Ammonia (R01878, EC 3.5.4.5). Catalysed by cytidine deaminase: Fleli_1557.
  dUMP => Deoxyuridine. dUMP + H2O <=> Deoxyuridine + Orthophosphate (R02102, EC 3.1.3.5). Catalysed by 5'/3'-nucleotidase: Fleli_2553.
  Deoxyuridine => dUMP. ATP + Deoxyuridine <=> ADP + dUMP (R02099, EC 2.7.1.21). Catalysed by thymidine kinase: Fleli_0843.
  dCMP => Deoxycytidine. dCMP + H2O <=> Deoxycytidine + Orthophosphate (R01664, EC 3.1.3.5). Catalysed by 5'/3'-nucleotidase: Fleli_2553.
  dCMP <=> dCDP. ATP + dCMP <=> ADP + dCDP (R01665, EC 2.7.4.25). Catalysed by CMP/dCMP kinase: Fleli_1886.
  Deoxycytidine => Deoxyuridine. Deoxycytidine + H2O <=> Deoxyuridine + Ammonia (R02485, EC 3.5.4.5). Catalysed by cytidine deaminase: Fleli_1557.
  dCTP => dUTP. dCTP + H2O <=> dUTP + Ammonia (R02325, EC 3.5.4.13). Catalysed by dCTP deaminase: Fleli_2079.
  dTMP => Thymidine. dTMP + H2O <=> Thymidine + Orthophosphate (R01569, EC 3.1.3.5). Catalysed by 5'/3'-nucleotidase: Fleli_2553.
  Thymidine => dTMP. ATP + Thymidine <=> ADP + dTMP (R01567, EC 2.7.1.21). Catalysed by thymidine kinase: Fleli_0843.
  dTTP => dTMP. dTTP + H2O <=> dTMP + Diphosphate (R11323, EC 3.6.1.-). Catalysed by nucleoside triphosphate pyrophosphatase: Fleli_2213.
  Adenosine <=> Adenine. Adenosine + Orthophosphate <=> Adenine + alpha-D-Ribose 1-phosphate (R01561, EC 2.4.2.1). Catalysed by purine-nucleoside phosphorylase: Fleli_3811.
  Xanthine => Xanthosine 5'-phosphate. Xanthosine 5'-phosphate + Diphosphate <=> Xanthine + 5-Phospho-alpha-D-ribose 1-diphosphate (R02142, EC 2.4.2.8). Catalysed by hypoxanthine phosphoribosyltransferase: Fleli_0373.
  Xanthosine 5'-phosphate => Xanthosine. Xanthosine 5'-phosphate + H2O <=> Xanthosine + Orthophosphate (R02719, EC 3.1.3.5). Catalysed by 5'/3'-nucleotidase: Fleli_2553.
  Xanthosine <=> Xanthine. Xanthosine + Orthophosphate <=> Xanthine + alpha-D-Ribose 1-phosphate (R02297, EC 2.4.2.1). Catalysed by purine-nucleoside phosphorylase: Fleli_3811.
  UTP => UMP. UTP + H2O <=> UMP + Diphosphate (R00662, EC 3.6.1.-). Catalysed by nucleoside triphosphate pyrophosphatase: Fleli_2213.
  CTP => CMP. CTP + H2O <=> CMP + Diphosphate (R00515, EC 3.6.1.-). Catalysed by nucleoside triphosphate pyrophosphatase: Fleli_2213.
  XTP => Xanthosine 5'-phosphate. XTP + H2O <=> Xanthosine 5'-phosphate + Diphosphate (R02720, EC 3.6.1.66). Catalysed by XTP/dITP diphosphohydrolase: Fleli_4048.
  dIDP <=> dITP. ATP + dIDP <=> ADP + dITP (R03530, EC 2.7.4.6). Catalysed by nucleoside-diphosphate kinase: Fleli_2092.
  dITP => 2'-Deoxyinosine 5'-phosphate. dITP + H2O <=> 2'-Deoxyinosine 5'-phosphate + Diphosphate (R03531, EC 3.6.1.66). Catalysed by XTP/dITP diphosphohydrolase: Fleli_4048.
  2'-Deoxyinosine 5'-phosphate => Deoxyinosine. 2'-Deoxyinosine 5'-phosphate + H2O <=> Deoxyinosine + Orthophosphate (R12958, EC 3.1.3.5). Catalysed by 5'/3'-nucleotidase: Fleli_2553.
  Deoxyinosine <=> Hypoxanthine. Deoxyinosine + Orthophosphate <=> Hypoxanthine + 2-Deoxy-D-ribose 1-phosphate (R02748, EC 2.4.2.1). Catalysed by purine-nucleoside phosphorylase: Fleli_3811.
  IDP <=> ITP. ATP + IDP <=> ADP + ITP (R00722, EC 2.7.4.6). Catalysed by nucleoside-diphosphate kinase: Fleli_2092.
  dAMP <=> dADP. ATP + dAMP <=> ADP + dADP (R01547, EC 2.7.4.3). Catalysed by adenylate kinase: Fleli_2438.
  dAMP => Deoxyadenosine. dAMP + H2O <=> Deoxyadenosine + Orthophosphate (R02088, EC 3.1.3.5). Catalysed by 5'/3'-nucleotidase: Fleli_2553.
  Deoxyadenosine => Deoxyinosine. Deoxyadenosine + H2O <=> Deoxyinosine + Ammonia (R02556, EC 3.5.4.4). Catalysed by adenosine deaminase: Fleli_2431.
  Deoxyadenosine <=> Adenine. Deoxyadenosine + Orthophosphate <=> Adenine + 2-Deoxy-D-ribose 1-phosphate (R02557, EC 2.4.2.1). Catalysed by purine-nucleoside phosphorylase: Fleli_3811.

Name of this pathway: Nucleotide metabolism - Bernardetia litoralis
KEGG pathway fli01232
Class: Pathway map

[Modules complete in this genome]
  Adenine ribonucleotide biosynthesis, IMP => ADP,ATP (M00049)
  Guanine ribonucleotide biosynthesis, IMP => GDP,GTP (M00050)
  Pyrimidine ribonucleotide biosynthesis, UMP => UDP/UTP,CDP/CTP (M00052)
  Deoxyribonucleotide biosynthesis, ADP/GDP/CDP/UDP => dATP/dGTP/dCTP/dUTP (M00053)
